Taurine and hypotaurine metabolism in Limosilactobacillus fermentum L930BB
Subsystem of Lactobacillus fermentum L930BB (Tjmoutinho/Lactobacillus), a genome-scale metabolic model of Limosilactobacillus fermentum L930BB. It holds 3 reactions and 3 genes.
The model file names no subsystems; reactions are grouped by the subsystem or pathway that their identifiers have in BiGG, VMH, KEGG or MetaCyc, so a group may be only a fragment of its pathway.

1. ATP:acetate phosphotransferase, EC 2.7.2.1, 2.7.2.15
   ATP + Acetate <=> ADP + Acetylphosphate  (cytosol)
   Genes: 1407052_._3_._peg_._737

2. acetyl-CoA:phosphate acetyltransferase, EC 2.3.1.8
   Phosphate + Acetyl-CoA <=> CoA + Acetylphosphate  (cytosol)
   Genes: 1407052_._3_._peg_._1132

3. L-arginine:taurine amidinotransferase, EC 2.1.4.1
   L-Arginine + Taurine <=> Ornithine + Taurocyamine  (cytosol)
   Genes: 1407052_._3_._peg_._485